One subsystem of Lahtvee2016 - Automatically generated model for S. cerevisiae - temp33_2 (BioModels MODEL1511100023), a genome-scale metabolic model of Saccharomyces cerevisiae: 8 reactions.

- NAD(+) + ethanol <=> NADH + acetaldehyde in the cytosol. Alcohol dehydrogenase 1 (EC 1.1.1.1), no gene assigned.
- pyruvate => acetaldehyde + CO2 in the cytosol. Pyruvate decarboxylase isozyme 1 (EC 4.1.1.1), no gene assigned.
- NAD(+) + ethanol <=> NADH + acetaldehyde in the mitochondria. Alcohol dehydrogenase 3, mitochondrial (EC 1.1.1.1), no gene assigned.
- (R)-lactate + 2 ferricytochrome c => pyruvate + 2 ferrocytochrome c in the mitochondria. D-lactate dehydrogenase [cytochrome] 1, mitochondrial (EC 1.1.2.4), no gene assigned.
- NAD(+) + dihydrolipoamide => NADH + lipoamide in the mitochondria. Dihydrolipoyl dehydrogenase, mitochondrial (EC 1.8.1.4), no gene assigned.
- acetyl-CoA + 2-oxoglutarate + H2O => CoA + homocitrate in the mitochondria. Homocitrate synthase, cytosolic isozyme (EC 2.3.3.14), no gene assigned.
- acetyl-CoA + H2O => CoA + acetate in the cytosol. Acetyl-CoA hydrolase (EC 3.1.2.1), no gene assigned.
- ATP + CoA + acetate => AMP + acetyl-CoA + diphosphate in the cytosol. Acetyl-coenzyme A synthetase 1 (EC 6.2.1.1), no gene assigned.

Subsystem: Pyruvate metabolism